A KEGG organism pathway
Organism: Corynebacterium glutamicum SCgG2 (Prokaryotes > Bacteria > Actinomycetota > Corynebacterium)
Derived from the reference map by orthology, which does not show that the pathway is active here.

Reactions:
  3-Hydroxyanthranilate => Cinnavalininate. 2 3-Hydroxyanthranilate + 4 Oxygen <=> Cinnavalininate + 2 Superoxide + 2 Hydrogen peroxide + 2 H+ (R02670, EC 1.11.1.6). Catalysed by catalase: C629_01620.
  Indole-3-acetaldehyde => Indole-3-acetate. Indole-3-acetaldehyde + NAD+ + H2O <=> Indole-3-acetate + NADH + H+ (R02678, EC 1.2.1.3). Catalysed by aldehyde dehydrogenase (NAD+): C629_11910, C629_13120, C629_03350, C629_00790, C629_00820.
  2-Oxoadipate => Glutaryl-CoA. 2-Oxoadipate + CoA + NAD+ <=> Glutaryl-CoA + CO2 + NADH + H+ (R01933, EC 1.2.1.-). Catalysed by dihydrolipoyl dehydrogenase: C629_02200.
  Glutaryl-CoA => Crotonoyl-CoA. Glutaryl-CoA + Electron-transferring flavoprotein <=> Crotonoyl-CoA + Reduced electron-transferring flavoprotein + CO2 (R02488, EC 1.3.8.6). Catalysed by glutaryl-CoA dehydrogenase: C629_01825.
  Acetoacetyl-CoA => Acetyl-CoA. 2 Acetyl-CoA <=> CoA + Acetoacetyl-CoA (R00238, EC 2.3.1.9). Catalysed by acetyl-CoA C-acetyltransferase: C629_15110, C629_11625.
  5-Hydroxyindoleacetaldehyde => 5-Hydroxyindoleacetate. 5-Hydroxyindoleacetaldehyde + NAD+ + H2O <=> 5-Hydroxyindoleacetate + H+ + NADH (R04903, EC 1.2.1.3). Catalysed by aldehyde dehydrogenase (NAD+): C629_11910, C629_13120, C629_03350, C629_00790, C629_00820.

Name of this pathway: Tryptophan metabolism - Corynebacterium glutamicum SCgG2
KEGG pathway cgg00380
Class: Metabolism > Amino acid metabolism
